GCA_042849935.1 (dienerlab/2026_strain_course): L-threonine degradation II
Organism: an organism or community that the file does not name
3 reactions and 8 genes.

1. Acetyl-CoA:glycine C-acetyltransferase, EC 2.3.1.29
   Acetyl-CoA + Glycine <-> CoA + 2-Amino-acetoacetate  (cytosol)
   Genes: BAABZL010000001_1_2231

2. Acetyl-CoA:glycine C-acetyltransferase, EC 2.3.1.29
   Acetyl-CoA + Glycine <-> CoA + L-2-Amino-acetoacetate  (cytosol)
   Genes: BAABZL010000001_1_2231

3. L-Threonine:NAD+ oxidoreductase, EC 1.1.1.103
   NAD + L-Threonine -> H+ + NADH + L-2-Amino-acetoacetate  (cytosol)
   Genes: BAABZL010000001_1_1626 or BAABZL010000001_1_2232 or BAABZL010000001_1_2250 or BAABZL010000001_1_370 or BAABZL010000001_1_4303 or BAABZL010000001_1_5797 or BAABZL010000001_1_5799

Genes: BAABZL010000001_1_2231, BAABZL010000001_1_1626, BAABZL010000001_1_2232, BAABZL010000001_1_2250, BAABZL010000001_1_370, BAABZL010000001_1_4303, BAABZL010000001_1_5797, BAABZL010000001_1_5799